iCTH669 (jonathanrsr/ChE-411-Project): Central Metabolism
Organism: an organism or community that the file does not name
3 reactions and 15 genes.
The model file names no subsystems; reactions are grouped by the subsystem or pathway that their identifiers have in BiGG, VMH, KEGG or MetaCyc, so a group may be only a fragment of its pathway.

1. Pyruvate,phosphate dikinase (PPDK), EC 2.7.9.1
   AMP_c + H plus c + Phosphoenolpyruvate_c + PPi_c ⇌ ATP_c + Phosphate_c + Pyruvate_c  (cytosol)
   Genes: GenBank_pyruvate,_phosphate_dikinase_Clo1313_0949

2. Pyruvate-ferredoxin oxidoreductase (POR), EC 1.2.7.1, 1.2.7.-
   CoA_c + 2 Oxidizedferredoxin_c + Pyruvate_c → Acetyl CoA c + CO2_c + 2 Reducedferredoxin_c + H plus c  (cytosol)
   Genes: GenBank_pyruvate_flavodoxin/ferredoxin_oxidoreductase_domain_protein_Clo1313_0022 or GenBank_pyruvate_flavodoxin/ferredoxin_oxidoreductase_domain_protein_Clo1313_0384 or GenBank_pyruvate_ferredoxin/flavodoxin_oxidoreductase_Clo1313_0673 or GenBank_thiamine_pyrophosphate_TPP__binding_domain__containing_protein_Clo1313_0023 or GenBank_thiamine_pyrophosphate_TPP__binding_domain__containing_protein_Clo1313_0385 or GenBank_pyruvate_ferredoxin/flavodoxin_oxidoreductase,_delta_subunit_Clo1313_0021 or GenBank_pyruvate_ferredoxin/flavodoxin_oxidoreductase,_delta_subunit_Clo1313_0383 or GenBank_pyruvate/ketoisovalerate_oxidoreductase,_gamma_subunit_Clo1313_0020 or GenBank_pyruvate/ketoisovalerate_oxidoreductase,_gamma_subunit_Clo1313_0382 or GenBank_pyruvate_flavodoxin/ferredoxin_oxidoreductase_domain_protein_Clo1313_1354 or GenBank_Pyruvate/ketoisovalerate_oxidoreductase,_catalytic_domain_Clo1313_1356

3. 1,3-propanediol dehydrogenase (13PPDH), EC 1.1.1.202
   3 Hydroxypropanal c + H plus c + NADH_c → 1 3 Propanediol c + NAD_c  (cytosol)
   Genes: GenBank_iron__containing_alcohol_dehydrogenase_Clo1313_1827 or GenBank_iron__containing_alcohol_dehydrogenase_Clo1313_1798 or GenBank_iron__containing_alcohol_dehydrogenase_Clo1313_2130